SRR9206184.asm1 (Gibbons-Lab/2021_microbiome_course_data): Nucleotide Salvage Pathway
Organism: an organism or community that the file does not name
125 reactions and 62 genes.
The model file names no subsystems; reactions are grouped by the subsystem or pathway that their identifiers have in BiGG, VMH, KEGG or MetaCyc, so a group may be only a fragment of its pathway.

reaction | equation | compartment | EC | gene rule | PMID
2',3'-cyclic-nucleotide phosphodiesterase (UMP) (periplasm) | 2',3'-Cyclic UMP + H2O => 3 UMP + H+ | periplasm | 3.1.4.16 | k141_94_13 | -
3'-nucleotidase (UMP) (periplasm) | 3 UMP + H2O => Phosphate + Uridine | periplasm | 3.1.3.6 | k141_94_13 | -
2',3'-cyclic-nucleotide phosphodiesterase (CMP) (periplasm) | 2',3'-Cyclic CMP + H2O => 3 CMP + H+ | periplasm | 3.1.4.16 | k141_94_13 | -
3'-nucleotidase (CMP) (periplasm) | 3 CMP + H2O => Cytidine + Phosphate | periplasm | 3.1.3.6 | k141_94_13 | -
2',3'-cyclic-nucleotide phosphodiesterase (AMP) (periplasm) | 2',3'-Cyclic AMP + H2O => 3 AMP + H+ | periplasm | 3.1.4.16 | k141_94_13 | -
3'-nucleotidase (AMP) (periplasm) | 3 AMP + H2O => Adenosine + Phosphate | periplasm | 3.1.3.6 | k141_94_13 | -
2',3'-cyclic-nucleotide phosphodiesterase (GMP) (periplasm) | 2',3'-Cyclic GMP + H2O => Guanosine 3 phosphate + H+ | periplasm | 3.1.4.16 | k141_94_13 | -
3'-nucleotidase (GMP) (periplasm) | Guanosine 3 phosphate + H2O => Guanosine + Phosphate | periplasm | 3.1.3.6 | k141_94_13 | -
Adenylate kinase | AMP + ATP <=> 2 ADP | cytosol | 2.7.4.3 | k141_109_112 | -
Adentylate kinase (GTP) | AMP + GTP <=> ADP + GDP | cytosol | 2.7.4.10, 2.7.4.4 | k141_109_112 | -
Adenylate cyclase | ATP => CAMP + Diphosphate | cytosol | 4.6.1.1 | - | -
3',5'-cyclic-nucleotide phosphodiesterase | CAMP + H2O => AMP + H+ | cytosol | 3.1.4.17, 3.1.4.53 | k141_147_131 | -
AMP nucleosidase | AMP + H2O => Adenine + Alpha-D-Ribose 5-phosphate | cytosol | 3.2.2.4 | k141_22_69 | -
Adenine phosphoribosyltransferase | Adenine + 5-Phospho-alpha-D-ribose 1-diphosphate => AMP + Diphosphate | cytosol | 2.4.2.7, 2.4.2.8 | k141_109_111 or k141_140_161 or k141_141_21 or k141_6_29 | -
Purine-nucleoside phosphorylase (Adenosine) | Adenosine + Phosphate <=> Adenine + Alpha-D-Ribose 1-phosphate | cytosol | 2.4.2.1 | k141_18_11 or k141_96_170 | -
Purine-nucleoside phosphorylase (Deoxyadenosine) | Deoxyadenosine + Phosphate <=> 2-Deoxy-D-ribose 1-phosphate + Adenine | cytosol | 2.4.2.1 | k141_18_11 or k141_96_170 | -
Deoxyuridine phosphorylase | Deoxyuridine + Phosphate <=> 2-Deoxy-D-ribose 1-phosphate + Uracil | cytosol | 2.4.2.1, 2.4.2.2, 2.4.2.3, 2.4.2.4 | k141_18_11 or k141_96_170 | -
Purine-nucleoside phosphorylase (Deoxyguanosine) | Deoxyguanosine + Phosphate <=> 2-Deoxy-D-ribose 1-phosphate + Guanine | cytosol | 2.4.2.1, 2.4.2.4 | k141_18_11 or k141_96_170 | -
Purine-nucleoside phosphorylase (Deoxyinosine) | Deoxyinosine + Phosphate <=> 2-Deoxy-D-ribose 1-phosphate + Hypoxanthine | cytosol | 2.4.2.1, 2.4.2.4 | k141_18_11 or k141_96_170 | -
Thymidine phosphorylase | Phosphate + Thymidine <=> 2-Deoxy-D-ribose 1-phosphate + Thymine | cytosol | 2.4.2.2, 2.4.2.4 | k141_18_11 | -
Hypoxanthine phosphoribosyltransferase (Hypoxanthine) | Hypoxanthine + 5-Phospho-alpha-D-ribose 1-diphosphate => IMP + Diphosphate | cytosol | 2.4.2.8 | k141_109_111 | -
5'-nucleotidase (IMP) | H2O + IMP => Inosine + Phosphate | cytosol | 3.1.3.5, 3.1.3.99 | k141_86_25 | -
Purine-nucleoside phosphorylase (Inosine) | Inosine + Phosphate <=> Hypoxanthine + Alpha-D-Ribose 1-phosphate | cytosol | 2.4.2.1, 2.4.2.15 | k141_18_11 or k141_96_170 | -
Purine-nucleoside phosphorylase (Guanosine) | Guanosine + Phosphate <=> Guanine + Alpha-D-Ribose 1-phosphate | cytosol | 2.4.2.1, 2.4.2.15 | k141_18_11 or k141_96_170 | -
Guanine deaminase | Guanine + H2O + H+ => Ammonium + Xanthine | cytosol | 3.5.4.3 | k141_36_38 | -
Purine-nucleoside phosphorylase (Xanthosine) | Phosphate + Xanthosine <=> Alpha-D-Ribose 1-phosphate + Xanthine | cytosol | 2.4.2.-, 2.4.2.1 | k141_18_11 | -
Xanthine phosphoribosyltransferase | 5-Phospho-alpha-D-ribose 1-diphosphate + Xanthine => Diphosphate + Xanthosine 5'-phosphate | cytosol | 2.4.2.22, 2.4.2.8 | k141_109_111 or k141_6_29 | -
5'-nucleotidase (XMP) | H2O + Xanthosine 5'-phosphate => Phosphate + Xanthosine | cytosol | 3.1.3.5 | k141_2_146 or k141_86_25 or k141_94_13 | -
Guanine phosphoribosyltransferase | Guanine + 5-Phospho-alpha-D-ribose 1-diphosphate => GMP + Diphosphate | cytosol | 2.4.2.22, 2.4.2.7, 2.4.2.8 | k141_109_111 or k141_140_161 or k141_141_21 | -
Guanylate kinase (GMP:ATP) | ATP + GMP <=> ADP + GDP | cytosol | 2.7.4.8 | k141_112_85 | -
5'-nucleotidase (GMP) | GMP + H2O => Guanosine + Phosphate | cytosol | 3.1.3.5 | k141_2_146 or k141_86_25 or k141_94_13 | -
Dihydrouracil dehydrogenase (NAD) | 5,6-dihydrouracil + NAD+ <=> H+ + NADH + Uracil | cytosol | 1.3.1.1 | k141_109_36 | -
Uracil phosphoribosyltransferase | 5-Phospho-alpha-D-ribose 1-diphosphate + Uracil => Diphosphate + UMP | cytosol | 2.4.2.9 | k141_132_32 | -
5'-nucleotidase (UMP) | H2O + UMP => Phosphate + Uridine | cytosol | 3.1.3.5 | k141_2_146 or k141_86_25 | -
Uridine kinase  ATPUridine | ATP + Uridine => ADP + H+ + UMP | cytosol | 2.7.1.213, 2.7.1.48 | k141_107_80 or k141_34_12 | -
UMP kinase | ATP + UMP <=> ADP + UDP | cytosol | 2.7.4.14, 2.7.4.22, 2.7.4.4 | k141_109_34 or k141_112_186 or k141_5_19 or (k141_112_186 and k141_5_19) | -
Uridine kinase (GTP:Uridine) | GTP + Uridine => GDP + H+ + UMP | cytosol | 2.7.1.48 | k141_107_80 or k141_34_12 | -
Ap4A synthetase | 2 ATP + H+ => P1,P4-Bis(5'-adenosyl) tetraphosphate + Diphosphate | cytosol | 2.7.7 | k141_112_246 or k141_64_47 | -
Ap4A hydrolase | P1,P4-Bis(5'-adenosyl) tetraphosphate + H2O => 2 ADP + 2 H+ | cytosol | 3.6.1.41 | - | -
ATP amine hydrolysis (spontaneous) | ATP + H2O + H+ => ITP + Ammonium | cytosol | 3.5.4.17, 3.5.4.18 | none (spontaneous) | -
Adentylate kinase (ITP) | AMP + ITP <=> ADP + IDP | cytosol | - | k141_109_112 | -
Nucleoside-triphosphatase (ITP) | H2O + ITP => H+ + IDP + Phosphate | cytosol | 3.6.1.5 | k141_5_11 | -
Nucleoside triphosphate pyrophosphorylase (itp) | H2O + ITP => H+ + IMP + Diphosphate | cytosol | 3.6.1.-, 3.6.1.8, 3.6.1.9 | k141_109_75 or k141_136_40 | -
Cytosine deaminase | Cytosine + H2O + H+ => Ammonium + Uracil | cytosol | 3.5.4.1 | k141_5_27 | -
Cytidylate kinase (CMP) | ATP + CMP <=> ADP + CDP | cytosol | 2.7.4.14, 2.7.4.25 | k141_109_34 or k141_112_186 | -
Nucleoside-diphosphate kinase (ATP:CDP) | ATP + CDP <=> ADP + CTP | cytosol | 2.7.4.6 | k141_109_112 or k141_129_31 | -
Nucleoside-triphosphatase (CTP) | CTP + H2O => CDP + H+ + Phosphate | cytosol | 3.6.1.15, 3.6.1.5 | k141_5_11 | -
Pyruvate kinase(4) | CDP + H+ + Phosphoenolpyruvate => CTP + Pyruvate | cytosol | 2.7.1.40 | k141_132_83 | -
Nucleoside triphosphate pyrophosphorylase (ctp) | CTP + H2O => CMP + H+ + Diphosphate | cytosol | 3.6.1.65, 3.6.1.8, 3.6.1.9 | k141_108_13 or k141_109_75 | -
Ribonucleoside triphosphate reductase  CTP | CTP + Reduced thioredoxin => DCTP + H2O + Oxidized thioredoxin | cytosol | 1.17.4.2 | k141_131_39 or k141_5_32 | -
DCTP deaminase | DCTP + H2O + H+ => DUTP + Ammonium | cytosol | 3.5.4.13 | k141_147_77 | -
DUTP diphosphatase | DUTP + H2O => DUMP + H+ + Diphosphate | cytosol | 3.6.1.-, 3.6.1.23, 3.6.1.9 | k141_109_75 or k141_58_141 or k141_65_10 | -
5'-nucleotidase (dUMP) | DUMP + H2O => Deoxyuridine + Phosphate | cytosol | 3.1.3.5, 3.1.3.89 | k141_2_146 | -
Deoxyuridine kinase (ATP:Deoxyuridine) | ATP + Deoxyuridine => ADP + DUMP + H+ | cytosol | 2.7.1.145, 2.7.1.21 | k141_35_86 | -
Thymidylate synthase | DUMP + 5,10-Methylenetetrahydrofolate => 7,8-Dihydrofolate + DTMP | cytosol | 2.1.1.45 | k141_112_173 | -
DTMP kinase | ATP + DTMP <=> ADP + DTDP | cytosol | 2.7.4.12, 2.7.4.13, 2.7.4.9 | - | -
Nucleoside-diphosphate kinase (ATP:dTDP) | ATP + DTDP <=> ADP + DTTP | cytosol | 2.7.4.6 | k141_109_112 or k141_129_31 | -
Nucleoside triphosphate pyrophosphorylase (dttp) | DTTP + H2O => DTMP + H+ + Diphosphate | cytosol | 3.6.1.19, 3.6.1.9 | k141_109_75 or k141_126_16 | -
5'-nucleotidase (dTMP) | DTMP + H2O => Phosphate + Thymidine | cytosol | 3.1.3.35, 3.1.3.5, 3.1.3.89 | k141_2_146 or k141_86_25 | -
Thymidine kinase (ATP:thymidine) | ATP + Thymidine => ADP + DTMP + H+ | cytosol | 2.7.1.145, 2.7.1.21 | k141_35_86 | -
Uridylate kinase (dUMP) | ATP + DUMP <=> ADP + DUDP | cytosol | 2.7.4.13, 2.7.4.4, 2.7.4.9 | k141_112_186 or k141_5_19 | -
Nucleoside-diphosphate kinase (ATP:dUDP) | ATP + DUDP <=> ADP + DUTP | cytosol | 2.7.4.6 | k141_109_112 or k141_129_31 | -
Nucleoside-diphosphate kinase (ATP:dCDP) | ATP + DCDP <=> ADP + DCTP | cytosol | 2.7.4.6 | k141_109_112 or k141_129_31 | -
Nucleoside triphosphate pyrophosphorylase (dctp) | DCTP + H2O => DCMP + H+ + Diphosphate | cytosol | 3.6.1.12, 3.6.1.65, 3.6.1.9 | k141_108_13 or k141_109_75 | -
Cytidylate kinase (dCMP) | ATP + DCMP <=> ADP + DCDP | cytosol | 2.7.4.13, 2.7.4.14, 2.7.4.25 | k141_112_186 | -
5'-nucleotidase (dCMP) | DCMP + H2O => Deoxycytidine + Phosphate | cytosol | 3.1.3.5, 3.1.3.89 | k141_2_146 or k141_86_25 | -
Deoxycytidine deaminase | Deoxycytidine + H2O + H+ => Deoxyuridine + Ammonium | cytosol | 3.5.4.5 | k141_147_77 | -
Ribonucleoside-triphosphate reductase (CTP) (flavodoxin) | CTP + Flavodoxin (reduced) - obsolete => DCTP + Flavodoxin (oxidized) - obsolete + H2O | cytosol | - | (k141_131_39 and k141_30_159) or (k141_131_39 and k141_36_31) or (k141_131_39 and k141_131_40 and k141_30_159) or (k141_131_39 and k141_131_40 and k141_36_31) | -
Ribonucleoside-diphosphate reductase (CDP) | CDP + Reduced thioredoxin => DCDP + H2O + Oxidized thioredoxin | cytosol | 1.17.4.1 | k141_107_45 or k141_111_8 or k141_15_28 or k141_5_32 | -
Diguanylate cyclase | 2 GTP => Cyclic diguanosine monophosphate + 2 Diphosphate | cytosol | - | k141_130_125 or k141_21_10 or k141_30_152 or k141_52_6 or k141_90_23 | -
GTP diphosphohydrolase | GTP + 2 H2O => GMP + 2 H+ + 2 Phosphate | cytosol | 3.6.1.5 | k141_86_30 | -
GTP amine hydrolysis (spontaneous) | GTP + H2O + H+ => Ammonium + XTP | cytosol | - | none (spontaneous) | -
Nucleoside triphosphate pyrophosphorylase (xtp) | H2O + XTP => H+ + Diphosphate + Xanthosine 5'-phosphate | cytosol | 3.6.1.-, 3.6.1.66 | k141_109_75 or k141_136_40 | -
Guanylate cyclase | GTP => 3',5'-Cyclic GMP + Diphosphate | cytosol | 4.6.1.1, 4.6.1.2 | k141_132_9 or k141_30_152 | -
3',5'-cyclic-nucleotide phosphodiesterase | 3',5'-Cyclic GMP + H2O => GMP + H+ | cytosol | 3.1.4.17, 3.1.4.35 | k141_147_131 | -
Linear diguanylate phosphodiesterase | 5-Phosphoguanylyl(3->5)guanosine + H2O => 2 GMP + H+ | cytosol | - | - | -
Nucleoside-diphosphate kinase (ATP:GDP) | ATP + GDP <=> ADP + GTP | cytosol | 2.7.4.6 | k141_109_112 or k141_129_31 | -
Nucleoside-diphosphate kinase (ATP:UDP) | ATP + UDP <=> ADP + UTP | cytosol | 2.7.4.6 | k141_109_112 or k141_129_31 | -
Nucleoside triphosphate pyrophosphorylase (utp) | H2O + UTP => H+ + Diphosphate + UMP | cytosol | 3.6.1.8, 3.6.1.9 | k141_109_75 or k141_126_16 | -
Ribonucleoside triphosphate reductase  UTP | Reduced thioredoxin + UTP => DUTP + H2O + Oxidized thioredoxin | cytosol | 1.17.4.2 | k141_131_39 or k141_5_32 | -
Ribonucleoside-triphosphate reductase (UTP) (flavodoxin) | Flavodoxin (reduced) - obsolete + UTP => DUTP + Flavodoxin (oxidized) - obsolete + H2O | cytosol | - | (k141_131_39 and k141_30_159) or (k141_131_39 and k141_36_31) or (k141_131_39 and k141_131_40 and k141_30_159) or (k141_131_39 and k141_131_40 and k141_36_31) | -
Nicotinate-nucleotide adenylyltransferase | ATP + H+ + Nicotinate D-ribonucleotide <=> Deamino-NAD+ + Diphosphate | cytosol | 2.7.7.1, 2.7.7.18 | k141_112_87 | -
5'-nucleotidase (XMP) | H2O + Xanthosine 5'-phosphate => Phosphate + Xanthosine | periplasm | 3.1.3.5 | k141_94_13 | -
5'-nucleotidase (IMP) | H2O + IMP => Inosine + Phosphate | periplasm | 3.1.3.5, 3.1.3.99 | k141_94_13 | -
5'-nucleotidase (dIMP) (periplasm) | DIMP C10H12N4O7P + H2O => Deoxyinosine + Phosphate | periplasm | - | k141_94_13 | -
5'-nucleotidase (dUMP) | DUMP + H2O => Deoxyuridine + Phosphate | periplasm | 3.1.3.5, 3.1.3.89 | k141_94_13 | -
5'-nucleotidase (UMP) | H2O + UMP => Phosphate + Uridine | periplasm | 3.1.3.5 | k141_94_13 | -
5'-nucleotidase (dCMP) | DCMP + H2O => Deoxycytidine + Phosphate | periplasm | 3.1.3.5, 3.1.3.89 | k141_94_13 | -
5'-nucleotidase (CMP) | CMP + H2O => Cytidine + Phosphate | cytosol | 3.1.3.5, 3.1.3.91 | k141_2_146 or k141_86_25 | -
Cytidine deaminase | Cytidine + H2O + H+ => Ammonium + Uridine | cytosol | 3.5.4.5 | k141_139_28 | -
ATP:cytidine 5'-phosphotransferase | ATP + Cytidine => ADP + CMP + H+ | cytosol | 2.7.1.213, 2.7.1.48 | k141_107_80 or k141_34_12 | -
Cytidine kinase (GTP) | Cytidine + GTP => CMP + GDP + H+ | cytosol | 2.7.1.213, 2.7.1.48 | k141_107_80 or k141_34_12 | -
5'-nucleotidase (dTMP) | DTMP + H2O => Phosphate + Thymidine | periplasm | 3.1.3.35, 3.1.3.5, 3.1.3.89 | k141_94_13 | -
5'-nucleotidase (dAMP) | DAMP + H2O => Deoxyadenosine + Phosphate | periplasm | 3.1.3.5, 3.1.3.89 | k141_94_13 | -
5'-nucleotidase (AMP) | AMP + H2O => Adenosine + Phosphate | cytosol | 3.1.3.5 | k141_2_146 or k141_86_25 or k141_94_13 | -
Adenosine deaminase | Adenosine + H2O + H+ => Inosine + Ammonium | cytosol | 3.5.4.4 | k141_5_27 | -
Adenosine kinase | Adenosine + ATP => ADP + AMP + H+ | cytosol | 2.7.1.20, 2.7.1.74 | k141_109_112 or k141_132_40 | -
5'-nucleotidase (dGMP) | DGMP + H2O => Deoxyguanosine + Phosphate | periplasm | 3.1.3.5, 3.1.3.89 | k141_94_13 | -
Nucleoside-triphosphatase (GTP) | GTP + H2O => GDP + H+ + Phosphate | cytosol | 3.6.1.15, 3.6.1.5, 3.6.5.1, 3.6.5.2, 3.6.5.3, 3.6.5.4, 3.6.5.5, 3.6.5.6 | k141_140_14 or k141_55_38 or k141_5_11 or k141_5_3 or k141_86_7 or (k141_136_40 and k141_55_26 and k141_55_38 and k141_5_91) | -
Nucleoside triphosphate pyrophosphorylase (gtp) | GTP + H2O => GMP + H+ + Diphosphate | cytosol | 3.6.1.-, 3.6.1.8, 3.6.1.9 | k141_109_75 or k141_132_56 | -
Nucleoside triphosphate pyrophosphorylase (atp) | ATP + H2O => AMP + H+ + Diphosphate | cytosol | 3.6.1.8, 3.6.1.9 | k141_109_75 | -
Nucleoside triphosphate tripolyhydrolase | GTP + H2O => Guanosine + Inorganic triphosphate | cytosol | - | k141_65_11 | -
Pyruvate kinase(2) | H+ + Phosphoenolpyruvate + UDP => Pyruvate + UTP | cytosol | 2.7.1.40 | k141_132_83 | -
Pyruvate kinase(3) | GDP + H+ + Phosphoenolpyruvate => GTP + Pyruvate | cytosol | 2.7.1.40 | k141_132_83 | -
Ribonucleoside-diphosphate reductase (ADP) | ADP + Reduced thioredoxin => DADP + H2O + Oxidized thioredoxin | cytosol | 1.17.4.1 | k141_107_45 or k141_111_8 or k141_15_28 or k141_5_32 | -
Deoxyadenylate kinase | ATP + DAMP <=> ADP + DADP | cytosol | 2.7.4.11, 2.7.4.13, 2.7.4.3 | k141_109_112 | -
Nucleoside-diphosphate kinase (ATP:dADP) | ATP + DADP <=> ADP + DATP | cytosol | 2.7.4.6 | k141_109_112 or k141_129_31 | -
DATP amine hydrolysis (spontaneous) | DATP + H2O + H+ => DITP(4-) + Ammonium | cytosol | - | none (spontaneous) | -
Nucleoside-triphosphatase (dITP) | DITP(4-) + H2O => DIDP; 2'-deoxyinosine-5'-diphosphate(3-) + H+ + Phosphate | cytosol | - | k141_136_40 | -
Nucleoside triphosphate pyrophosphorylase (ditp) | DITP(4-) + H2O => DIMP C10H12N4O7P + H+ + Diphosphate | cytosol | 3.6.1.-, 3.6.1.66 | k141_109_75 or k141_136_40 | -
5'-nucleotidase (dIMP) | DIMP C10H12N4O7P + H2O => Deoxyinosine + Phosphate | cytosol | - | - | -
Nucleoside triphosphate pyrophosphorylase (datp) | DATP + H2O => DAMP + H+ + Diphosphate | cytosol | 3.6.1.19, 3.6.1.9 | k141_109_75 | -
5'-nucleotidase (dAMP) | DAMP + H2O => Deoxyadenosine + Phosphate | cytosol | 3.1.3.5, 3.1.3.89 | k141_2_146 or k141_86_25 or k141_94_13 | -
Deoxyadenosine deaminase | Deoxyadenosine + H2O + H+ => Deoxyinosine + Ammonium | cytosol | 3.5.4.4 | k141_5_27 | -
Ribonucleoside-diphosphate reductase (GDP) | GDP + Reduced thioredoxin => DGDP + H2O + Oxidized thioredoxin | cytosol | 1.17.4.1 | k141_107_45 or k141_111_8 or k141_15_28 or k141_5_32 | -
Deoxyguanylate kinase (dGMP:ATP) | ATP + DGMP <=> ADP + DGDP | cytosol | 2.7.4.12, 2.7.4.13, 2.7.4.8 | k141_112_85 | -
Nucleoside-diphosphate kinase (ATP:dGDP) | ATP + DGDP <=> ADP + DGTP | cytosol | 2.7.4.6 | k141_109_112 or k141_129_31 | -
Nucleoside triphosphate pyrophosphorylase (dgtp) | DGTP + H2O => DGMP + H+ + Diphosphate | cytosol | 3.6.1.-, 3.6.1.19, 3.6.1.9 | k141_109_75 or k141_132_56 | -
5'-nucleotidase (dGMP) | DGMP + H2O => Deoxyguanosine + Phosphate | cytosol | 3.1.3.5, 3.1.3.89 | k141_2_146 or k141_86_25 or k141_94_13 | -
Nucleoside triphosphate tripolyhydrolase | DGTP + H2O => Deoxyguanosine + Inorganic triphosphate | cytosol | 3.1.5.1 | k141_65_11 | -
Ribonucleoside-diphosphate reductase (UDP) | Reduced thioredoxin + UDP => DUDP + H2O + Oxidized thioredoxin | cytosol | 1.17.4.1 | k141_107_45 or k141_111_8 or k141_15_28 or k141_5_32 | -
Ribonucleoside triphosphate reductase  ATP | ATP + Reduced thioredoxin => DATP + H2O + Oxidized thioredoxin | cytosol | 1.17.4.2 | k141_131_39 or k141_5_32 | -
Ribonucleoside-triphosphate reductase (ATP) (flavodoxin) | ATP + Flavodoxin (reduced) - obsolete => DATP + Flavodoxin (oxidized) - obsolete + H2O | cytosol | - | (k141_131_39 and k141_30_159) or (k141_131_39 and k141_36_31) or (k141_131_39 and k141_131_40 and k141_30_159) or (k141_131_39 and k141_131_40 and k141_36_31) | -
Ribonucleoside triphosphate reductase  GTP | GTP + Reduced thioredoxin => DGTP + H2O + Oxidized thioredoxin | cytosol | 1.17.4.2 | k141_131_39 or k141_5_32 | -
Ribonucleoside-triphosphate reductase (GTP) (flavodoxin) | Flavodoxin (reduced) - obsolete + GTP => DGTP + Flavodoxin (oxidized) - obsolete + H2O | cytosol | - | (k141_131_39 and k141_30_159) or (k141_131_39 and k141_36_31) or (k141_131_39 and k141_131_40 and k141_30_159) or (k141_131_39 and k141_131_40 and k141_36_31) | -

Genes: k141_94_13, k141_5_27, k141_109_112, k141_132_40, k141_109_111, k141_140_161, k141_141_21, k141_6_29, k141_22_69, k141_112_246, k141_64_47, k141_139_28, k141_107_80, k141_34_12, k141_109_34, k141_112_186, k141_147_77, k141_112_85, k141_130_125, k141_21_10, k141_30_152, k141_52_6, k141_90_23, k141_109_36, k141_35_86, k141_18_11, k141_96_170, k141_109_75, k141_58_141, k141_65_10, k141_86_30, k141_132_9, k141_36_38, k141_129_31, k141_112_87, k141_2_146, k141_86_25, k141_5_11, k141_136_40, k141_140_14, k141_55_38, k141_5_3, k141_86_7, k141_55_26, k141_5_91, k141_132_56, k141_108_13, k141_126_16, k141_65_11, k141_147_131, k141_132_83, k141_107_45, k141_111_8, k141_15_28, k141_5_32, k141_131_39, k141_30_159, k141_36_31, k141_131_40, k141_112_173, k141_5_19, k141_132_32